# 2-Oxocarboxylic acid metabolism - Bulleidia sp. zg-1006
KEGG pathway bull01210
Organism: Bulleidia sp. zg-1006 (Prokaryotes > Bacteria > other Bacillota > Bulleidia)
Derived from the reference map by orthology, which does not show that the pathway is active here.
Class: Pathway map

[Reactions]
- Pyruvate => Acetyl-CoA. 2 Reduced ferredoxin + Acetyl-CoA + CO2 + 2 H+ <=> 2 Oxidized ferredoxin + Pyruvate + CoA (R01196, EC 1.2.7.1). Catalysed by pyruvate-ferredoxin/flavodoxin oxidoreductase: nifJ (JOS54_04560).
- Pyruvate => Acetyl-CoA. Pyruvate + CoA + Oxidized flavodoxin <=> Acetyl-CoA + CO2 + Reduced flavodoxin (R10866, EC 1.2.8.1). Catalysed by pyruvate-ferredoxin/flavodoxin oxidoreductase: nifJ.

[Modules complete in this genome]
- Pyruvate oxidation, pyruvate => acetyl-CoA (M00307)
